model_r1 (LabFisUFV/lista-GEM): Starch and sucrose metabolism
Organism: an organism or community that the file does not name
19 reactions and 38 genes.

1. alpha,alpha-trehalase, EC 3.2.1.28
   H2O + trehalose → 2 D-glucose  (vacuole)
   Genes: ODQ71629.1
   Note: Included by getModelFromHomology

2. alpha-glucosidase, EC 3.2.1.10, 3.2.1.20
   H2O + maltose → 2 D-glucose  (cytoplasm)
   Genes: ODQ68842.1 or ODQ69164.1 or ODQ69382.1 or ODQ69915.1 or ODQ69958.1 or ODQ71069.1 or ODQ71836.1 or ODQ72872.1 or ODQ72902.1 or ODQ73295.1 or ODQ75363.1
   Note: Included by getModelFromHomology

3. hexokinase (D-glucose:ATP), EC 2.7.1.1, 2.7.1.2
   ATP + D-glucose → ADP + D-glucose 6-phosphate + H+  (cytoplasm)
   Genes: ODQ72957.1 or ODQ76220.1 or ODQ72957.1 or ODQ76220.1
   Note: Included by getModelFromHomology

4. alpha,alpha-trehalose-phosphate synthase (UDP-forming), EC 2.4.1.15, 3.1.3.12
   D-glucose 6-phosphate + UDP-D-glucose → alpha,alpha-trehalose 6-phosphate + H+ + UDP  (cytoplasm)
   Genes: ODQ73643.1 or ODQ74496.1 or ODQ72634.1 or ODQ73643.1 or ODQ74496.1
   Note: Included by getModelFromHomology

5. trehalose-phosphatase, EC 2.4.1.15, 3.1.3.12
   alpha,alpha-trehalose 6-phosphate + H2O → phosphate + trehalose  (cytoplasm)
   Genes: ODQ73643.1 or ODQ74496.1
   Note: Included by getModelFromHomology

6. alpha,alpha-trehalase, EC 3.2.1.28
   H2O + trehalose → 2 D-glucose  (cytoplasm)
   Genes: ODQ71629.1
   Note: Included by getModelFromHomology

7. glucose-6-phosphate isomerase, EC 5.3.1.9
   D-glucose 6-phosphate ⇌ D-fructose 6-phosphate  (cytoplasm)
   Genes: ODQ75626.1
   Note: Included by getModelFromHomology

8. phosphoglucomutase, EC 5.4.2.2
   D-glucose 6-phosphate ⇌ D-glucose 1-phosphate  (cytoplasm)
   Genes: ODQ72706.1
   Note: Included by getModelFromHomology

9. UTP-glucose-1-phosphate uridylyltransferase, EC 2.7.7.9
   D-glucose 1-phosphate + H+ + UTP ⇌ diphosphate + UDP-D-glucose  (cytoplasm)
   Genes: ODQ75666.1
   Note: Included by getModelFromHomology

10. 1,3-beta-glucan synthase, EC 2.4.1.34
   UDP-D-glucose [cytoplasm] → (1->3)-beta-D-glucan [cell envelope] + H+ [cytoplasm] + UDP [cytoplasm]
   Genes: ODQ71533.1
   Note: Included by getModelFromHomology

11. glycogen (starch) synthase, EC 2.4.1.11, 2.4.1.186
   H2O + UDP-D-glucose → glycogen + H+ + UDP  (cytoplasm)
   Genes: ODQ70914.1 and ODQ75175.1
   Note: Included by getModelFromHomology

12. glucan 1,4-alpha-glucosidase, EC 2.4.1.25, 3.2.1.33
   glycogen + H2O → D-glucose  (cytoplasm)
   Genes: ODQ71169.1
   Note: Included by getModelFromHomology

13. glycogen phosphorylase, EC 2.4.1.1
   glycogen + phosphate → D-glucose 1-phosphate  (cytoplasm)
   Genes: ODQ76379.1
   Note: Included by getModelFromHomology

14. exo-1,3-beta-glucan glucohydrase, EC 3.2.1.58, 3.2.1.6
   (1->3)-beta-D-glucan + H2O → D-glucose  (extracellular)
   Genes: ODQ70559.1
   Note: Included by getModelFromHomology

15. hexokinase (D-fructose:ATP), EC 2.7.1.1
   ATP + D-fructose → ADP + D-fructose 6-phosphate + H+  (cytoplasm)
   Genes: ODQ72957.1 or ODQ76220.1 or ODQ72957.1 or ODQ76220.1
   Note: Included by getModelFromHomology

16. hexokinase (D-mannose:ATP), EC 2.7.1.1
   ATP + D-mannose → ADP + D-mannose 6-phosphate + H+  (cytoplasm)
   Genes: ODQ72957.1 or ODQ76220.1 or ODQ72957.1 or ODQ76220.1
   Note: Included by getModelFromHomology

17. phosphopentomutase, EC 5.4.2.2, 5.4.2.7
   alpha-D-ribose 1-phosphate(2-) ⇌ ribose-5-phosphate  (cytoplasm)
   Genes: ODQ73134.1 or ODQ72706.1
   Note: Included by getModelFromHomology

18. sucrose hydrolyzing enxyme, EC 3.2.1.26
   H2O + sucrose → D-fructose + D-glucose  (extracellular)
   Genes: ODQ69462.1 or ODQ71018.1 or ODQ71402.1 or ODQ71430.1 or ODQ76778.1
   Note: Included by getModelFromHomology

19. cellobiose glucohydrolase, EC 3.2.1.21
   cellobiose + H2O → 2 D-glucose  (cytoplasm)
   Genes: ODQ71049.1 or ODQ76196.1 or ODQ71049.1 or ODQ76196.1 or ODQ68881.1 or ODQ69195.1 or ODQ73391.1 or ODQ75284.1
   Note: Included by getModelFromHomology